Pathway: Caprolactam degradation - Limnohabitans sp. 103DPR2
KEGG pathway lim00930
Organism: Limnohabitans sp. 103DPR2 (Prokaryotes > Bacteria > Betaproteobacteria > Limnohabitans)
Projected from a reference pathway through KEGG orthologs, so not all of it need apply to this organism.
Class: Metabolism > Xenobiotics biodegradation and metabolism

[Reactions]
- epsilon-Caprolactone => 6-Hydroxyhexanoic acid. epsilon-Caprolactone + H2O <=> 6-Hydroxyhexanoic acid (R03751, EC 3.1.1.17). Catalysed by gluconolactonase: gnl (L103DPR2_01028).
- 5-Carboxy-2-pentenoyl-CoA => (3S)-3-Hydroxyadipyl-CoA. 5-Carboxy-2-pentenoyl-CoA + H2O <=> (3S)-3-Hydroxyadipyl-CoA (R06942, EC 4.2.1.17). Catalysed by enoyl-CoA hydratase: echA8_2 (L103DPR2_02586).
